E_rectale_ATCC33656 (cumbof/muODE): TYR-DEG-4HPAC
Organism: an organism or community that the file does not name
18 reactions and 1 gene.

reaction | equation | compartment | EC | gene rule | PMID
Tryptamine:oxygen oxidoreductase(deaminating)(flavin-containing) | H2O + O2 + Tryptamine -> NH3 + H2O2 + Indoleacetaldehyde | cytosol | 1.4.3.4 | NC_012781_1_2442 | -
Tyramine:oxygen oxidoreductase(deaminating)(flavin-containing) | H2O + O2 + Tyramine -> NH3 + H2O2 + 4-Hydroxyphenylacetaldehyde | cytosol | 1.4.3.4 | NC_012781_1_2442 | -
Aminoacetone:oxygen oxidoreductase(deaminating)(flavin-containing) | H2O + O2 + Aminoacetone -> NH3 + H2O2 + 2-Oxopropanal | cytosol | 1.4.3.4 | NC_012781_1_2442 | -
4-[(1R)-2-Amino-1-hydroxyethyl]-1,2-benzenediol:oxygen oxidoreductase(deaminating)(flavin-containing) | H2O + O2 + Arterenol -> NH3 + H2O2 + 3,4-Dihydroxymandelaldehyde | cytosol | 1.4.3.4 | NC_012781_1_2442 | -
Phenethylamine:oxygen oxidoreductase (deaminating) | H2O + O2 + Phenethylamine -> NH3 + H2O2 + alpha-Tolualdehyde | cytosol | 1.4.3.4 | NC_012781_1_2442 | -
5-Hydroxytryptamine:oxygen oxidoreductase(deaminating)(flavin-containing) | H2O + O2 + Serotonin -> NH3 + H2O2 + 5-Hydroxyindoleacetaldehyde | cytosol | 1.4.3.4 | NC_012781_1_2442 | -
4-[(1R)-1-Hydroxy-2-(methylamino)ethyl]-1,2-benzenediol:oxygen oxidoreductase(deaminating)(flavin-containing) | H2O + O2 + L-Adrenaline -> H2O2 + Methanamine + 3,4-Dihydroxymandelaldehyde | cytosol | 1.4.3.4 | NC_012781_1_2442 | -
N-Acetylputrescine:oxygen oxidoreductase(deaminating)(flavin-containing) | H2O + O2 + N-Acetylputrescine -> NH3 + H2O2 + N4-Acetylaminobutanal | cytosol | 1.4.3.4 | NC_012781_1_2442 | -
4-(2-Aminoethyl)-1,2-benzenediol:oxygen oxidoreductase(deaminating)(flavin-containing) | H2O + O2 + Dopamine -> NH3 + H2O2 + Protocatechuatealdehyde | cytosol | 1.4.3.4 | NC_012781_1_2442 | -
N-Methylhistamine:oxygen oxidoreductase (deaminating) (copper-containing) | H2O + O2 + 3-Methylhistamine -> NH3 + H2O2 + Methylimidazoleacetaldehyde | cytosol | 1.4.3.4 | NC_012781_1_2442 | -
3-Methoxytyramine:oxygen oxidoreductase (deaminating) (copper-containing) | H2O + O2 + 3-Methoxytyramine -> NH3 + H2O2 + 3-Methoxy-4-hydroxyphenylacetaldehyde | cytosol | 1.4.3.4 | NC_012781_1_2442 | -
L-Normetanephrine:oxygen oxidoreductase (deaminating) (copper-containing) | H2O + O2 + L-Normetanephrine -> NH3 + H2O2 + 3-Methoxy-4-hydroxyphenylglycolaldehyde | cytosol | 1.4.3.4 | NC_012781_1_2442 | -
L-Metanephrine:oxygen oxidoreductase (deaminating) (flavin-containing) | H2O + O2 + L-Metanephrine -> H2O2 + Methanamine + 3-Methoxy-4-hydroxyphenylglycolaldehyde | cytosol | 1.4.3.4 | NC_012781_1_2442 | -
3-Hydroxykynurenamine:oxygen oxidoreductase(deaminating)(flavin-containing) | O2 + 3-Hydroxykynurenamine -> NH3 + H2O2 + Quinoline-4,8-diol | cytosol | 1.4.3.4 | NC_012781_1_2442 | -
5-Hydroxykynurenamine:oxygen oxidoreductase(deaminating)(flavin-containing) | O2 + 5-Hydroxykynurenamine -> NH3 + H2O2 + Quinoline-4,6-diol | cytosol | 1.4.3.4 | NC_012781_1_2442 | -
didemethylcitalopram:oxygen oxidoreductase(deaminating)(flavin-containing) | H2O + O2 + Didemethylcitalopram -> NH3 + H2O2 + Citalopram aldehyde | cytosol | 1.4.3.4 | NC_012781_1_2442 | -
Citalopram:oxygen oxidoreductase(deaminating)(flavin-containing) | H2O + O2 + Citalopram -> H2O2 + Citalopram aldehyde + (CH3)2NH | cytosol | 1.4.3.4 | NC_012781_1_2442 | -
Demethylcitalopram:oxygen oxidoreductase(deaminating)(flavin-containing) | H2O + O2 + Demethylcitalopram -> H2O2 + Methanamine + Citalopram aldehyde | cytosol | 1.4.3.4 | NC_012781_1_2442 | -